Pyruvate metabolism in Centipeda flueggei ATCC 43531
Subsystem of 638302.3 (emmamglass/ProbioticsAndWomensHealth), a genome-scale metabolic model of Centipeda flueggei ATCC 43531. It holds 9 reactions and 12 genes.
The model file names no subsystems; reactions are grouped by the subsystem or pathway that their identifiers have in BiGG, VMH, KEGG or MetaCyc, so a group may be only a fragment of its pathway.
Gene identifiers with a prefix, such as sele:ADJ74_10530, appear to be sequence matches in KEGG and can belong to other species.

1. Acylphosphatase, EC 3.6.1.7
   H2O + Acetylphosphate -> Phosphate + Acetate + H+  (cytosol)
   Genes: sele:ADJ74_10530

2. Oxaloacetate Carboxy-Lyase (Pyruvate-Forming), EC 1.1.1.38, 1.1.1.40, 4.1.1.112
   Oxaloacetate + H+ -> CO2 + Pyruvate  (cytosol)
   Genes: sele:ADJ74_09830

3. NTP:pyruvate O2-phosphotransferase, EC 2.7.1.40
   NTP + Pyruvate <-> NDP + Phosphoenolpyruvate + H+  (cytosol)
   Genes: sele:ADJ74_05620

4. 'malic' enzyme, EC 1.1.1.38, 1.1.1.39
   NAD + L-Malate <-> NADH + CO2 + Pyruvate  (cytosol)
   Genes: selo:AXE86_05570

5. Pyruvate Formate Lyase, EC 2.3.1.54
   CoA + Pyruvate <-> Acetyl-CoA + Formate  (cytosol)
   Genes: sele:ADJ74_02825

6. Acetyl-CoA hydrolase, EC 3.1.2.1
   H2O + Acetyl-CoA -> CoA + Acetate + H+  (cytosol)
   Genes: rle:pRL90030

7. (R)-S-Lactoylglutathione methylglyoxal-lyase (isomerizing), EC 4.4.1.5
   (R)-S-Lactoylglutathione <-> 2-Oxopropanal + GSH  (cytosol)
   Genes: sele:ADJ74_07795

8. Glyoxalase Ii, EC 3.1.2.6
   H2O + (R)-S-Lactoylglutathione <-> D-Lactate + GSH + H+  (cytosol)
   Genes: haxi:HAALTHF_35130n or fac:FACI_IFERC01G0186 or xba:C7S18_03605 or selo:AXE86_07580

9. D-Lactaldehyde Dehydrogenase, EC 1.1.1.21, 1.1.1.78, 1.1.1.79
   D-Lactaldehyde + NAD <-> NADH + H+ + 2-Oxopropanal  (cytosol)
   Genes: plap:EAO79_03370